Cardiolipin Biosynthesis CL(i-13:0/18:2(9Z,11Z)/a-15:0/a-13:0) (SMP0054975, PW055883)

Organism: Homo sapiens
Category: Disease

Summary:
Cardiolipin (CL) is an important component of the inner mitochondrial membrane where it constitutes about 20% of the total lipid composition. It is essential for the optimal function of numerous enzymes that are involved in mitochondrial energy metabolism. (Wikipedia) Cardiolipin biosynthesis occurs mainly in the mitochondria, but there also exists an alternative synthesis route for CDP-diacylglycerol that takes place in the endoplasmic reticulum. This second route may supplement this pathway. All membrane-localized enzymes are coloured dark green in the image. First, dihydroxyacetone phosphate (or glycerone phosphate) from glycolysis is used by the cytosolic enzyme glycerol-3-phosphate dehydrogenase [NAD(+)] to synthesize sn-glycerol 3-phosphate. Second, the mitochondrial outer membrane enzyme glycerol-3-phosphate acyltransferase esterifies an acyl-group to the sn-1 position of sn-glycerol 3-phosphate to form 1-acyl-sn-glycerol 3-phosphate (lysophosphatidic acid or LPA). Third, the enzyme 1-acyl-sn-glycerol-3-phosphate acyltransferase converts LPA into phosphatidic acid (PA or 1,2-diacyl-sn-glycerol 3-phosphate) by esterifying an acyl-group to the sn-2 position of the glycerol backbone. PA is then transferred to the inner mitochondrial membrane to continue cardiolipin synthesis. Fourth, magnesium-dependent phosphatidate cytidylyltransferase catalyzes the conversion of PA into CDP-diacylglycerol. Fifth, CDP-diacylglycerol--glycerol-3-phosphate 3-phosphatidyltransferase synthesizes phosphatidylglycerophosphate (PGP). Sixth, phosphatidylglycerophosphatase and protein-tyrosine phosphatase dephosphorylates PGP to form phosphatidylglycerol (PG). Last, cardiolipin synthase catalyzes the synthesis of cardiolipin by transferring a phosphatidyl group from a second CDP-diacylglycerol to PG. It requires a divalent metal cation cofactor. Newly synthesized cardiolipins undergo remodeling, a process carried out by the enzyme tafazzin. A mutated tafazzin gene disrupts this post-synthetic remodeling and causes Barth syndrome (BTHS), an X-linked human disease (PMID: 16973164). BTHS patients seem to lack acyl specificity and consequently, many potential cardiolipin species can exist (PMID: 16226238).

Reactions and transport:
1. NADH + Dihydroxyacetone phosphate + Hydrogen Ion => NAD + Glycerol 3-phosphate; enzyme: Glycerol-3-phosphate dehydrogenase [NAD(+)], cytoplasmic (GPD1)
2. Isotridecanoyl-CoA + Glycerol 3-phosphate => Coenzyme A + LPA(i-13:0/0:0); enzyme: Glycerol-3-phosphate acyltransferase 1, mitochondrial (GPAM)
3. LPA(i-13:0/0:0) + (9Z,11Z)-Octadecadienoyl-CoA => PA(i-13:0/18:2(9Z,11Z)) + Coenzyme A; enzyme: 1-acyl-sn-glycerol-3-phosphate acyltransferase epsilon (AGPAT5)
4. PA(i-13:0/18:2(9Z,11Z)) + Cytidine triphosphate => CDP-DG(i-13:0/18:2(9Z,11Z)) + Pyrophosphate; enzyme: Phosphatidate cytidylyltransferase 2 (CDS2); EC 2.7.7.41
5. CDP-DG(i-13:0/18:2(9Z,11Z)) + Glycerol 3-phosphate => Cytidine monophosphate + PGP(i-13:0/18:2(9Z,11Z)); enzyme: CDP-diacylglycerol--glycerol-3-phosphate 3-phosphatidyltransferase, mitochondrial (PGS1); EC 2.7.8.5
6. Water + PGP(i-13:0/18:2(9Z,11Z)) => PG(i-13:0/18:2(9Z,11Z)) + Phosphate; enzyme: Phosphatidylglycerophosphatase and protein-tyrosine phosphatase 1 (PTPMT1)
7. PG(i-13:0/18:2(9Z,11Z)) + CDP-DG(a-15:0/a-13:0) => CL(i-13:0/18:2(9Z,11Z)/a-15:0/a-13:0) + Cytidine monophosphate; enzyme: Cardiolipin synthase (CRLS1)

Linked pathways:
Glycolysis via Dihydroxyacetone phosphate

Proteins:
Phosphatidate cytidylyltransferase 2 (CDS2, O95674); Cardiolipin synthase (CRLS1, Q9UJA2); CDP-diacylglycerol--glycerol-3-phosphate 3-phosphatidyltransferase, mitochondrial (PGS1, Q32NB8); Glycerol-3-phosphate acyltransferase 1, mitochondrial (GPAM, Q9HCL2); Glycerol-3-phosphate dehydrogenase [NAD(+)], cytoplasmic (GPD1, P21695); Phosphatidylglycerophosphatase and protein-tyrosine phosphatase 1 (PTPMT1, Q8WUK0); 1-acyl-sn-glycerol-3-phosphate acyltransferase epsilon (AGPAT5, Q9NUQ2)

Metabolites:
(9Z,11Z)-Octadecadienoyl-CoA; CDP-DG(a-15:0/a-13:0); CDP-DG(i-13:0/18:2(9Z,11Z)); CL(i-13:0/18:2(9Z,11Z)/a-15:0/a-13:0); Coenzyme A; Cytidine monophosphate; Cytidine triphosphate; Dihydroxyacetone phosphate; Glycerol 3-phosphate; Hydrogen Ion; Isotridecanoyl-CoA; LPA(i-13:0/0:0); NAD; NADH; PA(i-13:0/18:2(9Z,11Z)); PG(i-13:0/18:2(9Z,11Z)); PGP(i-13:0/18:2(9Z,11Z)); Phosphate; Pyrophosphate; Water

References:
PMID 16678169, PMID 21173190, PMID 22409430, PMID 18238778, PMID 16460752, PMID 24549054, PMID 7772607, PMID 14702039, PMID 17974005